Nucleotide salvage pathway in Streptococcus pneumoniae GA13455
Subsystem of AGORA2 Streptococcus pneumoniae GA13455, a genome-scale metabolic model of Streptococcus pneumoniae GA13455, version 2.01. It holds 4 reactions and 4 genes.

reaction | equation | compartment | EC | gene rule | PMID
Adenine Phosphoribosyltransferase | Adenine + 5-Phospho-alpha-D-ribose 1-diphosphate -> AMP + Diphosphate | cytosol | 2.4.2.7, 2.4.2.8 | SPAR30_RS10240 | -
Guanine Phosphoribosyltransferase | Guanine + 5-Phospho-alpha-D-ribose 1-diphosphate -> GMP + Diphosphate | cytosol | 2.4.2.22, 2.4.2.7, 2.4.2.8 | SPAR30_RS13885 | -
Hypoxanthine Phosphoribosyltransferase (Hypoxanthine) | Hypoxanthine + 5-Phospho-alpha-D-ribose 1-diphosphate -> IMP + Diphosphate | cytosol | 2.4.2.8 | SPAR30_RS13885 | -
uracil phosphoribosyltransferase | 5-Phospho-alpha-D-ribose 1-diphosphate + uracil -> Diphosphate + UMP | cytosol | 2.4.2.9 | SPAR30_RS09045 and (SPAR30_RS09045 or SPAR30_RS06625) | -